One subsystem of iCTH669 (maranasgroup/ctRBA), a genome-scale metabolic model of an organism or community that the file does not name: 8 reactions and 8 genes.
The model file names no subsystems; reactions are grouped by the subsystem or pathway that their identifiers have in BiGG, VMH, KEGG or MetaCyc, so a group may be only a fragment of its pathway.

1. Tetrahydrofolate:L-glutamate gamma-ligase (ADP-forming), EC 6.3.2.17
   ATP_c + L Glutamate c + Tetrahydrofolate_c => ADP_c + H plus c + Phosphate_c + THF L glutamate c  (cytosol)
   Genes: GenBank_FolC_bifunctional_protein_Clo1313_0864

2. Methenyltetrahydrofolate cyclohydrolase, EC 3.5.4.9
   10 Formyltetrahydrofolate c + H plus c <=> H2O_c + 5 10 Methenyltetrahydrofolate c  (cytosol)
   Genes: GenBank_Methylenetetrahydrofolate_dehydrogenase_NADP+_Clo1313_1120

3. Alkaline phosphatase Dihydroneopterin, EC 3.1.3.1
   7 8 Dihydroneopterin 3 triphosphate c + 3 H2O_c => Dihydroneopterin_c + 2 H plus c + 3 Phosphate_c  (cytosol)
   Genes: GPR_unknown

4. Glycolaldehyde dehydrogenase, EC 1.2.1.21
   Glycolaldehyde_c + H2O_c + NAD_c => Glycolate_c + 2 H plus c + NADH_c  (cytosol)
   Genes: GPR_unknown

5. Methylenetetrahydrofolate dehydrogenase (NADP), EC 1.5.1.5
   5 10 Methylenetetrahydrofolate c + NADP_c <=> 5 10 Methenyltetrahydrofolate c + NADPH_c  (cytosol)
   Genes: GenBank_Methylenetetrahydrofolate_dehydrogenase_NADP+_Clo1313_1120

6. Formate-tetrahydrofolate ligase, EC 6.3.4.3
   ATP_c + Formate_c + Tetrahydrofolate_c => 10 Formyltetrahydrofolate c + ADP_c + Phosphate_c  (cytosol)
   Genes: GenBank_Formate____tetrahydrofolate_ligase_Clo1313_0030

7. Dihydrofolate:NADP+ oxidoreductase One carbon pool by folate / Folate biosynthesis EC:1.5.1.3
   Dihydrofolate_c + NADP_c => Folate_c + H plus c + NADPH_c  (cytosol)
   Genes: GenBank_dihydrofolate_reductase_region_Clo1313_1031

8. Glycine Cleavage System, EC 1.4.4.2, 1.8.1.4, 2.1.2.10
   NAD_c + Glycine_c + Tetrahydrofolate_c => NADH_c + CO2_c + NH3_c + 5 10 Methylenetetrahydrofolate c  (cytosol)
   Genes: cold_shock_DNA_binding_domain_protein_Clo1313_2545 or GenBank_tryptophan_synthase,_beta_subunit_Clo1313_0836 or GenBank_Glycine_hydroxymethyltransferase_Clo1313_1155

Genes: GenBank_FolC_bifunctional_protein_Clo1313_0864, GenBank_Formate____tetrahydrofolate_ligase_Clo1313_0030, GenBank_Methylenetetrahydrofolate_dehydrogenase_NADP+_Clo1313_1120, GenBank_dihydrofolate_reductase_region_Clo1313_1031, GPR_unknown, cold_shock_DNA_binding_domain_protein_Clo1313_2545, GenBank_tryptophan_synthase,_beta_subunit_Clo1313_0836, GenBank_Glycine_hydroxymethyltransferase_Clo1313_1155

Subsystem: Folate Metabolism